sco_target_model_sco (kaist-sbml/gem): Oxidative Phosphorylation
Organism: Streptomyces coelicolor A3(2)
16 reactions and 86 genes.

- ADP [cytoplasm] + Phosphate [cytoplasm] + 4 H+ [extracellular] <=> H2O [cytoplasm] + 3 H+ [cytoplasm] + ATP [cytoplasm]. ATP synthase (four protons for one ATP) (EC 3.6.3.14), encoded by (SCO5366 and SCO5367 and SCO5368 and SCO5369 and SCO5370 and SCO5371 and SCO5372 and SCO5373 and SCO5374) or (SCO5367 and SCO5368 and SCO5369 and SCO5370 and SCO5371 and SCO5372 and SCO5373 and SCO5374).
- Nicotinamide adenine dinucleotide phosphate - reduced + Nicotinamide adenine dinucleotide => Nicotinamide adenine dinucleotide phosphate + Nicotinamide adenine dinucleotide - reduced in the cytoplasm. NAD transhydrogenase (EC 1.6.1.1, 1.6.1.2, 1.6.1.3), encoded by SCO7622 and SCO7623.
- Nitrite + 5 H+ + 3 Nicotinamide adenine dinucleotide - reduced => 3 Nicotinamide adenine dinucleotide + Ammonium + 2 H2O in the cytoplasm. nitrite Reductase (NADH) (EC 1.7.1.15, 1.7.1.4), encoded by SCO2486 and SCO2487 and SCO2488.
- ATP + Diphosphate <=> Inorganic triphosphate + ADP in the cytoplasm. polyphosphate kinase, encoded by SCO4145.
- Nicotinamide adenine dinucleotide phosphate [cytoplasm] + Nicotinamide adenine dinucleotide - reduced [cytoplasm] + 2 H+ [extracellular] => Nicotinamide adenine dinucleotide [cytoplasm] + 2 H+ [cytoplasm] + Nicotinamide adenine dinucleotide phosphate - reduced [cytoplasm]. NAD(P) transhydrogenase (EC 1.6.1.1), encoded by SCO7622 and SCO7623.
- Oxidized thioredoxin + Nicotinamide adenine dinucleotide phosphate - reduced + H+ => Reduced thioredoxin + Nicotinamide adenine dinucleotide phosphate in the cytoplasm. thioredoxin reductase (NADPH) (EC 1.6.4.5, 1.8.1.9), encoded by SCO6834 or SCO3890 or SCO7298 or (SCO0885 and SCO6834 and SCO3890 and SCO7298) or SCO3889 or SCO5438 or SCO3889 or SCO5438.
- 2 Ferricytochrome c [cytoplasm] + 6 H+ [cytoplasm] + Menaquinol 9 [cytoplasm] => Menaquinone 9 [cytoplasm] + 2 Ferrocytochrome c [cytoplasm] + 6 H+ [extracellular]. cytochrome bc1c complex (reductase, menaquinol: 2 protons), encoded by (SCO2149 and SCO2150 and SCO2148 and SCO7120 and SCO7236) or SCO2148 or SCO7120 or SCO7236.
- 2 Ferrocytochrome c + 0.5 O2 => H2O + 2 Ferricytochrome c in the cytoplasm. cytochrome aa3 oxidase (2 protons), encoded by (SCO1934 and SCO2156 and SCO2155 and SCO7234) or (SCO1930 and SCO2151 and SCO2155 and SCO7234).
- Menaquinone 9 + Glycerol 3-phosphate => Menaquinol 9 + Dihydroxyacetone phosphate in the cytoplasm. glycerol-3-phosphate dehydrogenase (menaquinone-9), encoded by SCO1661 or SCO0670 or SCO4774 or SCO1661 or SCO0670 or SCO4774.
- 2 H+ [cytoplasm] + Menaquinol 9 [cytoplasm] + 0.5 O2 [cytoplasm] => H2O [cytoplasm] + Menaquinone 9 [cytoplasm] + 2 H+ [extracellular]. cytochrome oxidase bd (menaquinol-9: 2 protons), encoded by SCO3945 and SCO3946.
- Menaquinone 9 + L-Lactate => Menaquinol 9 + Pyruvate in the cytoplasm. L-Lactate dehydrogenase (menaquinone), encoded by SCO0763 or SCO3228.
- Fumarate + Menaquinol 9 => Succinate + Menaquinone 9 in the cytoplasm. fumarate reductase (menaquione-9), encoded by SCO0922 and SCO5107 and SCO4856 and SCO7109 and SCO0923 and SCO0924.
- H+ + Nicotinamide adenine dinucleotide - reduced + Menaquinone 9 => Nicotinamide adenine dinucleotide + Menaquinol 9 in the cytoplasm. NADH dehydrogenase (menaquinone-9 & 0 protons), encoded by SCO6496 or SCO4119 or SCO3092 or SCO7319 or SCO7101 or SCO6496 or SCO4119 or SCO3092 or SCO7319 or SCO7101 or SCO0158.
- 4 H+ [cytoplasm] + Menaquinone 9 [cytoplasm] + Nicotinamide adenine dinucleotide - reduced [cytoplasm] => Nicotinamide adenine dinucleotide [cytoplasm] + Menaquinol 9 [cytoplasm] + 3 H+ [extracellular]. NADH dehydrogenase (menaquinone-9 & 3 protons), encoded by SCO4562 or (SCO4565 and SCO3392 and SCO4564 and SCO4600 and SCO4563) or (SCO4565 and SCO3392 and SCO4566 and SCO6560 and SCO4567) or (SCO4568 and SCO4602 and SCO4569 and SCO6560 and SCO4567) or (SCO4570 and SCO4602 and SCO4569) or (SCO4571 and SCO4603) or (SCO4572 and SCO4604) or (SCO4606 and SCO6954 and SCO4573 and SCO4605) or SCO4606 or SCO6954 or SCO4573 or (SCO4608 and SCO4575 and SCO4607 and SCO4574) or SCO4608 or SCO4575.
- Menaquinone 9 [cytoplasm] + Succinate [cytoplasm] + 2 H+ [extracellular] => Fumarate [cytoplasm] + 2 H+ [cytoplasm] + Menaquinol 9 [cytoplasm]. succinate dehydrogenase (menaquione-9), encoded by SCO5107 or SCO3382 or SCO4856 or SCO7109 or SCO0923 or (SCO4855 and SCO5107 and SCO3382 and SCO4856 and SCO7109 and SCO0923) or (SCO4857 and SCO4858 and SCO5106).
- H2O + Flavin adenine dinucleotide oxidized + Pyruvate => Acetate + Flavin adenine dinucleotide reduced + CO2 in the cytoplasm. pyruvate oxidase, encoded by SCO6584 or SCO6201 or SCO7412 or SCO6155 or SCO5512.